Phosphatidylcholine Biosynthesis PC(20:4(5Z,8Z,11Z,14Z)/20:3(8Z,11Z,14Z)) (PW168242)

Organism: Rattus norvegicus
Category: Metabolic
Propagated by homology from PW015595

Description
Phosphatidylcholines (PC) are a class of phospholipids that incorporate a phosphocholine headgroup into a diacylglycerol backbone. They are the most abundant phospholipid in eukaryotic cell membranes and has both structural and signalling roles. In eukaryotes, there exist two phosphatidylcholine biosynthesis pathways: the Kennedy pathway and the methylation pathway. The Kennedy pathway begins with the direct phosphorylation of free choline into phosphocholine followed by conversion into CDP-choline and subsequently phosphatidylcholine. It is the major synthesis route in animals. The methylation pathway involves the 3 successive methylations of phosphatidylethanolamine to form phosphatidylcholine. The first reaction of the Kennedy pathway involves the cytosol-localized enzyme choline/ethanolamine kinase catalyzing the conversion of choline into phosphocholine. Second, choline-phosphate cytidylyltransferase, localized to the endoplasmic reticulum membrane, catalyzes the conversion of phosphocholine to CDP-choline. Last, choline/ethanolaminephosphotransferase catalyzes phosphatidylcholine biosynthesis from CDP-choline. It requires either magnesium or manganese ions as cofactors. A parallel Kennedy pathway forms phosphatidylethanolamine from ethanolamine - the only difference being a different enzyme, ethanolamine-phosphate cytidylyltransferase, catalyzing the second step. Phosphatidylethanolamine is also synthesized from phosphatidylserine in the mitochondrial membrane by phosphatidylserine decarboxylase. Phosphatidylethanolamine funnels into the methylation pathway in which phosphatidylethanolamine N-methyltransferase (PEMT) then catalyzes three sequential N-methylation steps to convert phosphatidylethanolamine to phosphatidylcholine. PEMT uses S-adenosyl-L-methionine as a methyl donor.

Proteins
Ethanolamine-phosphate cytidylyltransferase (Pcyt2, Q6AZ30); Ethanolamine-phosphate cytidylyltransferase (Pcyt2, O88637); Phosphatidylethanolamine N-methyltransferase (Pemt, Q08388); Phosphatidylethanolamine N-methyltransferase (Pemt, Q5BK89); Choline-phosphate cytidylyltransferase; Choline/ethanolamine kinase; Choline/EthanolaminePhosphoTransferase

Genes in the diagram
Pcyt1b, Etnk2, Selenoi, Pisd

Metabolites
Adenosine diphosphate; Adenosine triphosphate; Carbon dioxide; CDP-Choline; CDP-ethanolamine; Choline; Cytidine monophosphate; Cytidine triphosphate; DG(20:4(5Z,8Z,11Z,14Z)/20:3(8Z,11Z,14Z)/0:0); Ethanolamine; Hydrogen Ion; O-Phosphoethanolamine; PC(20:4(5Z,8Z,11Z,14Z)/20:3(8Z,11Z,14Z)); PE(20:4(5Z,8Z,11Z,14Z)/20:3(8Z,11Z,14Z)); PE-NMe(20:4(5Z,8Z,11Z,14Z)/20:3(8Z,11Z,14Z)); PE-NMe2(20:4(5Z,8Z,11Z,14Z)/20:3(8Z,11Z,14Z)); Phosphorylcholine; PS(20:4(5Z,8Z,11Z,14Z)/20:3(8Z,11Z,14Z)); Pyrophosphate; S-Adenosylhomocysteine; S-Adenosylmethionine

Reactions among these elements
1. Ethanolamine + Adenosine triphosphate => O-Phosphoethanolamine + Adenosine diphosphate + Hydrogen Ion; enzyme: Choline/ethanolamine kinase (Chka)
2. Cytidine triphosphate + O-Phosphoethanolamine => Pyrophosphate + CDP-ethanolamine; enzyme: Ethanolamine-phosphate cytidylyltransferase (Pcyt2)
3. CDP-ethanolamine + DG(20:4(5Z,8Z,11Z,14Z)/20:3(8Z,11Z,14Z)/0:0) => Cytidine monophosphate + PE(20:4(5Z,8Z,11Z,14Z)/20:3(8Z,11Z,14Z)); enzyme: Choline/ethanolaminephosphotransferase
4. S-Adenosylmethionine + PE(20:4(5Z,8Z,11Z,14Z)/20:3(8Z,11Z,14Z)) => S-Adenosylhomocysteine + PE-NMe(20:4(5Z,8Z,11Z,14Z)/20:3(8Z,11Z,14Z)); enzyme: Phosphatidylethanolamine N-methyltransferase
5. PE-NMe(20:4(5Z,8Z,11Z,14Z)/20:3(8Z,11Z,14Z)) + S-Adenosylmethionine => PE-NMe2(20:4(5Z,8Z,11Z,14Z)/20:3(8Z,11Z,14Z)) + S-Adenosylhomocysteine; enzyme: Phosphatidylethanolamine N-methyltransferase
6. S-Adenosylmethionine + PE-NMe2(20:4(5Z,8Z,11Z,14Z)/20:3(8Z,11Z,14Z)) => S-Adenosylhomocysteine + PC(20:4(5Z,8Z,11Z,14Z)/20:3(8Z,11Z,14Z)); enzyme: Phosphatidylethanolamine N-methyltransferase
7. Choline + Adenosine triphosphate => Phosphorylcholine + Adenosine diphosphate; enzyme: Choline/ethanolamine kinase (Chka)
8. Phosphorylcholine + Cytidine triphosphate + Hydrogen Ion => CDP-Choline + Pyrophosphate; enzyme: Choline-phosphate cytidylyltransferase (Pcyt1a)
9. CDP-Choline + DG(20:4(5Z,8Z,11Z,14Z)/20:3(8Z,11Z,14Z)/0:0) => Cytidine monophosphate + Hydrogen Ion + PC(20:4(5Z,8Z,11Z,14Z)/20:3(8Z,11Z,14Z)); enzyme: Choline/ethanolaminephosphotransferase
10. Phosphorylcholine => CDP-Choline; enzyme: Choline-phosphate cytidylyltransferase A (Pcyt2)
11. PS(20:4(5Z,8Z,11Z,14Z)/20:3(8Z,11Z,14Z)) => PE(20:4(5Z,8Z,11Z,14Z)/20:3(8Z,11Z,14Z)) + Carbon dioxide; enzyme: Phosphatidylserine decarboxylase